Protein assembly in Homo sapiens
Subsystem of Generic genome-scale metabolic model of Homo sapiens (lalith747/se23ucab012-imat-metabolic-pipeline), a genome-scale metabolic model of Homo sapiens. It holds 24 reactions and 13 genes.

reaction | equation | compartment | EC | gene rule | PMID
albumin (glycyl-tRNA(gly)) | 1827 ATP + 13 glycyl-tRNA(gly) + 1828 H2O + 63 L-alanyl-tRNA(ala) + 27 L-arginyl-tRNA(arg) + 17 L-asparaginyl-tRNA(asn) + 36 L-aspartyl-tRNA(asp) + 35 L-cysteinyl-tRNA(cys) + 20 L-glutaminyl-tRNA(gln) + 62 L-glutamyl-tRNA(glu) + 16 L-histidyl-tRNA(his) + 9 L-isoleucyl-tRNA(ile) + 64 L-leucyl-tRNA(leu) + 60 L-lysyl-tRNA(lys) + 7 L-methionyl-tRNA(met) + 35 L-phenylalanyl-tRNA(phe) + 24 L-prolyl-tRNA(pro) + 28 L-seryl-tRNA(ser) + 29 L-threonyl-tRNA(thr) + 2 L-tryptophanyl-tRNA(trp) + 19 L-tyrosyl-tRNA(tyr) + 43 L-valyl-tRNA(val) => 1827 ADP + albumin + 2425 H+ + 1827 Pi + 63 tRNA(ala) + 27 tRNA(arg) + 17 tRNA(asn) + 36 tRNA(asp) + 35 tRNA(cys) + 20 tRNA(gln) + 62 tRNA(glu) + 13 tRNA(gly) + 16 tRNA(his) + 9 tRNA(ile) + 64 tRNA(leu) + 60 tRNA(lys) + 7 tRNA(met) + 35 tRNA(phe) + 24 tRNA(pro) + 28 tRNA(ser) + 29 tRNA(thr) + 2 tRNA(trp) + 19 tRNA(tyr) + 43 tRNA(val) | cytosol | - | ALB | -
serpin (glycyl-tRNA(gly)) | 1269 ATP + 16 glycyl-tRNA(gly) + 1270 H2O + 34 L-alanyl-tRNA(ala) + 16 L-arginyl-tRNA(arg) + 19 L-asparaginyl-tRNA(asn) + 25 L-aspartyl-tRNA(asp) + 3 L-cysteinyl-tRNA(cys) + 17 L-glutaminyl-tRNA(gln) + 29 L-glutamyl-tRNA(glu) + 9 L-histidyl-tRNA(his) + 20 L-isoleucyl-tRNA(ile) + 59 L-leucyl-tRNA(leu) + 26 L-lysyl-tRNA(lys) + 14 L-methionyl-tRNA(met) + 25 L-phenylalanyl-tRNA(phe) + 16 L-prolyl-tRNA(pro) + 30 L-seryl-tRNA(ser) + 29 L-threonyl-tRNA(thr) + 3 L-tryptophanyl-tRNA(trp) + 9 L-tyrosyl-tRNA(tyr) + 24 L-valyl-tRNA(val) => 1269 ADP + antichymotrypsin + 1680 H+ + 1269 Pi + 34 tRNA(ala) + 16 tRNA(arg) + 19 tRNA(asn) + 25 tRNA(asp) + 3 tRNA(cys) + 17 tRNA(gln) + 29 tRNA(glu) + 16 tRNA(gly) + 9 tRNA(his) + 20 tRNA(ile) + 59 tRNA(leu) + 26 tRNA(lys) + 14 tRNA(met) + 25 tRNA(phe) + 16 tRNA(pro) + 30 tRNA(ser) + 29 tRNA(thr) + 3 tRNA(trp) + 9 tRNA(tyr) + 24 tRNA(val) | cytosol | - | SERPINA3 | -
serpin (glycyl-tRNA(gly)) | 1254 ATP + 24 glycyl-tRNA(gly) + 1255 H2O + 26 L-alanyl-tRNA(ala) + 7 L-arginyl-tRNA(arg) + 19 L-asparaginyl-tRNA(asn) + 24 L-aspartyl-tRNA(asp) + 3 L-cysteinyl-tRNA(cys) + 18 L-glutaminyl-tRNA(gln) + 32 L-glutamyl-tRNA(glu) + 13 L-histidyl-tRNA(his) + 20 L-isoleucyl-tRNA(ile) + 51 L-leucyl-tRNA(leu) + 34 L-lysyl-tRNA(lys) + 10 L-methionyl-tRNA(met) + 27 L-phenylalanyl-tRNA(phe) + 19 L-prolyl-tRNA(pro) + 25 L-seryl-tRNA(ser) + 30 L-threonyl-tRNA(thr) + 3 L-tryptophanyl-tRNA(trp) + 6 L-tyrosyl-tRNA(tyr) + 27 L-valyl-tRNA(val) => 1254 ADP + antitrypsin + 1657 H+ + 1254 Pi + 26 tRNA(ala) + 7 tRNA(arg) + 19 tRNA(asn) + 24 tRNA(asp) + 3 tRNA(cys) + 18 tRNA(gln) + 32 tRNA(glu) + 24 tRNA(gly) + 13 tRNA(his) + 20 tRNA(ile) + 51 tRNA(leu) + 34 tRNA(lys) + 10 tRNA(met) + 27 tRNA(phe) + 19 tRNA(pro) + 25 tRNA(ser) + 30 tRNA(thr) + 3 tRNA(trp) + 6 tRNA(tyr) + 27 tRNA(val) | cytosol | - | SERPINA1 | -
apolipoprotein B (glycyl-tRNA(gly)) | 13683 ATP + 207 glycyl-tRNA(gly) + 13684 H2O + 275 L-alanyl-tRNA(ala) + 150 L-arginyl-tRNA(arg) + 247 L-asparaginyl-tRNA(asn) + 233 L-aspartyl-tRNA(asp) + 25 L-cysteinyl-tRNA(cys) + 230 L-glutaminyl-tRNA(gln) + 298 L-glutamyl-tRNA(glu) + 115 L-histidyl-tRNA(his) + 285 L-isoleucyl-tRNA(ile) + 533 L-leucyl-tRNA(leu) + 357 L-lysyl-tRNA(lys) + 79 L-methionyl-tRNA(met) + 224 L-phenylalanyl-tRNA(phe) + 171 L-prolyl-tRNA(pro) + 392 L-seryl-tRNA(ser) + 300 L-threonyl-tRNA(thr) + 37 L-tryptophanyl-tRNA(trp) + 151 L-tyrosyl-tRNA(tyr) + 252 L-valyl-tRNA(val) => 13683 ADP + apoB100 + 18220 H+ + 13683 Pi + 275 tRNA(ala) + 150 tRNA(arg) + 247 tRNA(asn) + 233 tRNA(asp) + 25 tRNA(cys) + 230 tRNA(gln) + 298 tRNA(glu) + 207 tRNA(gly) + 115 tRNA(his) + 285 tRNA(ile) + 533 tRNA(leu) + 357 tRNA(lys) + 79 tRNA(met) + 224 tRNA(phe) + 171 tRNA(pro) + 392 tRNA(ser) + 300 tRNA(thr) + 37 tRNA(trp) + 151 tRNA(tyr) + 252 tRNA(val) | cytosol | - | APOB | -
glycyl-tRNA(gly) phosphorylation | 372 ATP + 6 glycyl-tRNA(gly) + 373 H2O + 11 L-alanyl-tRNA(ala) + 9 L-arginyl-tRNA(arg) + L-asparaginyl-tRNA(asn) + 8 L-aspartyl-tRNA(asp) + 2 L-cysteinyl-tRNA(cys) + 7 L-glutaminyl-tRNA(gln) + 5 L-glutamyl-tRNA(glu) + L-histidyl-tRNA(his) + 4 L-isoleucyl-tRNA(ile) + 20 L-leucyl-tRNA(leu) + 4 L-lysyl-tRNA(lys) + 5 L-methionyl-tRNA(met) + 3 L-phenylalanyl-tRNA(phe) + 9 L-prolyl-tRNA(pro) + 8 L-seryl-tRNA(ser) + 6 L-threonyl-tRNA(thr) + 4 L-tyrosyl-tRNA(tyr) + 11 L-valyl-tRNA(val) => 372 ADP + apo-[ACP] + 496 H+ + 372 Pi + 11 tRNA(ala) + 9 tRNA(arg) + tRNA(asn) + 8 tRNA(asp) + 2 tRNA(cys) + 7 tRNA(gln) + 5 tRNA(glu) + 6 tRNA(gly) + tRNA(his) + 4 tRNA(ile) + 20 tRNA(leu) + 4 tRNA(lys) + 5 tRNA(met) + 3 tRNA(phe) + 9 tRNA(pro) + 8 tRNA(ser) + 6 tRNA(thr) + 4 tRNA(tyr) + 11 tRNA(val) | cytosol | - | - | -
glycyl-tRNA(gly) phosphorylation | 261 ATP + 3 glycyl-tRNA(gly) + 262 H2O + 3 L-alanyl-tRNA(ala) + L-arginyl-tRNA(arg) + L-asparaginyl-tRNA(asn) + 13 L-aspartyl-tRNA(asp) + L-cysteinyl-tRNA(cys) + 3 L-glutaminyl-tRNA(gln) + 9 L-glutamyl-tRNA(glu) + L-histidyl-tRNA(his) + 8 L-isoleucyl-tRNA(ile) + 10 L-leucyl-tRNA(leu) + 7 L-lysyl-tRNA(lys) + 5 L-methionyl-tRNA(met) + 3 L-phenylalanyl-tRNA(phe) + 5 L-prolyl-tRNA(pro) + 3 L-seryl-tRNA(ser) + L-threonyl-tRNA(thr) + 4 L-tyrosyl-tRNA(tyr) + 6 L-valyl-tRNA(val) => 261 ADP + 334 H+ + mitoApo-[ACP] + 261 Pi + 3 tRNA(ala) + tRNA(arg) + tRNA(asn) + 13 tRNA(asp) + tRNA(cys) + 3 tRNA(gln) + 9 tRNA(glu) + 3 tRNA(gly) + tRNA(his) + 8 tRNA(ile) + 10 tRNA(leu) + 7 tRNA(lys) + 5 tRNA(met) + 3 tRNA(phe) + 5 tRNA(pro) + 3 tRNA(ser) + tRNA(thr) + 4 tRNA(tyr) + 6 tRNA(val) | cytosol | - | - | -
apolipoprotein C1 (glycyl-tRNA(gly)) | 249 ATP + 3 glycyl-tRNA(gly) + 250 H2O + 5 L-alanyl-tRNA(ala) + 4 L-arginyl-tRNA(arg) + L-asparaginyl-tRNA(asn) + 4 L-aspartyl-tRNA(asp) + 3 L-glutaminyl-tRNA(gln) + 8 L-glutamyl-tRNA(glu) + 4 L-isoleucyl-tRNA(ile) + 12 L-leucyl-tRNA(leu) + 9 L-lysyl-tRNA(lys) + 2 L-methionyl-tRNA(met) + 4 L-phenylalanyl-tRNA(phe) + 4 L-prolyl-tRNA(pro) + 9 L-seryl-tRNA(ser) + 3 L-threonyl-tRNA(thr) + L-tryptophanyl-tRNA(trp) + 7 L-valyl-tRNA(val) => 249 ADP + apoC1 + 333 H+ + 249 Pi + 5 tRNA(ala) + 4 tRNA(arg) + tRNA(asn) + 4 tRNA(asp) + 3 tRNA(gln) + 8 tRNA(glu) + 3 tRNA(gly) + 4 tRNA(ile) + 12 tRNA(leu) + 9 tRNA(lys) + 2 tRNA(met) + 4 tRNA(phe) + 4 tRNA(pro) + 9 tRNA(ser) + 3 tRNA(thr) + tRNA(trp) + 7 tRNA(val) | cytosol | - | APOC1 | -
apolipoprotein C2 (glycyl-tRNA(gly)) | 303 ATP + 5 glycyl-tRNA(gly) + 304 H2O + 7 L-alanyl-tRNA(ala) + 2 L-arginyl-tRNA(arg) + L-asparaginyl-tRNA(asn) + 4 L-aspartyl-tRNA(asp) + 8 L-glutaminyl-tRNA(gln) + 8 L-glutamyl-tRNA(glu) + L-isoleucyl-tRNA(ile) + 15 L-leucyl-tRNA(leu) + 6 L-lysyl-tRNA(lys) + 3 L-methionyl-tRNA(met) + 4 L-phenylalanyl-tRNA(phe) + 5 L-prolyl-tRNA(pro) + 9 L-seryl-tRNA(ser) + 10 L-threonyl-tRNA(thr) + L-tryptophanyl-tRNA(trp) + 5 L-tyrosyl-tRNA(tyr) + 7 L-valyl-tRNA(val) => 303 ADP + apoC2 + 400 H+ + 303 Pi + 7 tRNA(ala) + 2 tRNA(arg) + tRNA(asn) + 4 tRNA(asp) + 8 tRNA(gln) + 8 tRNA(glu) + 5 tRNA(gly) + tRNA(ile) + 15 tRNA(leu) + 6 tRNA(lys) + 3 tRNA(met) + 4 tRNA(phe) + 5 tRNA(pro) + 9 tRNA(ser) + 10 tRNA(thr) + tRNA(trp) + 5 tRNA(tyr) + 7 tRNA(val) | cytosol | - | APOC2 | -
apolipoprotein C3 (glycyl-tRNA(gly)) | 297 ATP + 3 glycyl-tRNA(gly) + 298 H2O + 15 L-alanyl-tRNA(ala) + 4 L-arginyl-tRNA(arg) + 7 L-aspartyl-tRNA(asp) + 6 L-glutaminyl-tRNA(gln) + 5 L-glutamyl-tRNA(glu) + L-histidyl-tRNA(his) + 11 L-leucyl-tRNA(leu) + 6 L-lysyl-tRNA(lys) + 3 L-methionyl-tRNA(met) + 4 L-phenylalanyl-tRNA(phe) + 3 L-prolyl-tRNA(pro) + 12 L-seryl-tRNA(ser) + 5 L-threonyl-tRNA(thr) + 3 L-tryptophanyl-tRNA(trp) + 2 L-tyrosyl-tRNA(tyr) + 9 L-valyl-tRNA(val) => 297 ADP + apoC3 + 394 H+ + 297 Pi + 15 tRNA(ala) + 4 tRNA(arg) + 7 tRNA(asp) + 6 tRNA(gln) + 5 tRNA(glu) + 3 tRNA(gly) + tRNA(his) + 11 tRNA(leu) + 6 tRNA(lys) + 3 tRNA(met) + 4 tRNA(phe) + 3 tRNA(pro) + 12 tRNA(ser) + 5 tRNA(thr) + 3 tRNA(trp) + 2 tRNA(tyr) + 9 tRNA(val) | cytosol | - | APOC3 | -
fibrinogen alpha chain (glycyl-tRNA(gly)) | 8022 ATP + 262 glycyl-tRNA(gly) + 8023 H2O + 134 L-alanyl-tRNA(ala) + 134 L-arginyl-tRNA(arg) + 138 L-asparaginyl-tRNA(asn) + 176 L-aspartyl-tRNA(asp) + 48 L-cysteinyl-tRNA(cys) + 110 L-glutaminyl-tRNA(gln) + 186 L-glutamyl-tRNA(glu) + 62 L-histidyl-tRNA(his) + 104 L-isoleucyl-tRNA(ile) + 166 L-leucyl-tRNA(leu) + 154 L-lysyl-tRNA(lys) + 48 L-methionyl-tRNA(met) + 98 L-phenylalanyl-tRNA(phe) + 114 L-prolyl-tRNA(pro) + 278 L-seryl-tRNA(ser) + 182 L-threonyl-tRNA(thr) + 60 L-tryptophanyl-tRNA(trp) + 98 L-tyrosyl-tRNA(tyr) + 122 L-valyl-tRNA(val) => 8022 ADP + fibrinogen + 10622 H+ + 8022 Pi + 134 tRNA(ala) + 134 tRNA(arg) + 138 tRNA(asn) + 176 tRNA(asp) + 48 tRNA(cys) + 110 tRNA(gln) + 186 tRNA(glu) + 262 tRNA(gly) + 62 tRNA(his) + 104 tRNA(ile) + 166 tRNA(leu) + 154 tRNA(lys) + 48 tRNA(met) + 98 tRNA(phe) + 114 tRNA(pro) + 278 tRNA(ser) + 182 tRNA(thr) + 60 tRNA(trp) + 98 tRNA(tyr) + 122 tRNA(val) | cytosol | - | FGA | -
glycyl-tRNA(gly) phosphorylation | 1218 ATP + 31 glycyl-tRNA(gly) + 1219 H2O + 30 L-alanyl-tRNA(ala) + 9 L-arginyl-tRNA(arg) + 21 L-asparaginyl-tRNA(asn) + 25 L-aspartyl-tRNA(asp) + 12 L-cysteinyl-tRNA(cys) + 17 L-glutaminyl-tRNA(gln) + 25 L-glutamyl-tRNA(glu) + 13 L-histidyl-tRNA(his) + 18 L-isoleucyl-tRNA(ile) + 31 L-leucyl-tRNA(leu) + 35 L-lysyl-tRNA(lys) + 5 L-methionyl-tRNA(met) + 8 L-phenylalanyl-tRNA(phe) + 21 L-prolyl-tRNA(pro) + 18 L-seryl-tRNA(ser) + 22 L-threonyl-tRNA(thr) + 8 L-tryptophanyl-tRNA(trp) + 21 L-tyrosyl-tRNA(tyr) + 36 L-valyl-tRNA(val) => 1218 ADP + 1618 H+ + haptoglobin + 1218 Pi + 30 tRNA(ala) + 9 tRNA(arg) + 21 tRNA(asn) + 25 tRNA(asp) + 12 tRNA(cys) + 17 tRNA(gln) + 25 tRNA(glu) + 31 tRNA(gly) + 13 tRNA(his) + 18 tRNA(ile) + 31 tRNA(leu) + 35 tRNA(lys) + 5 tRNA(met) + 8 tRNA(phe) + 21 tRNA(pro) + 18 tRNA(ser) + 22 tRNA(thr) + 8 tRNA(trp) + 21 tRNA(tyr) + 36 tRNA(val) | cytosol | - | - | -
plasminogen (glycyl-tRNA(gly)) | 2430 ATP + 62 glycyl-tRNA(gly) + 2431 H2O + 37 L-alanyl-tRNA(ala) + 42 L-arginyl-tRNA(arg) + 40 L-asparaginyl-tRNA(asn) + 36 L-aspartyl-tRNA(asp) + 48 L-cysteinyl-tRNA(cys) + 31 L-glutaminyl-tRNA(gln) + 56 L-glutamyl-tRNA(glu) + 24 L-histidyl-tRNA(his) + 22 L-isoleucyl-tRNA(ile) + 48 L-leucyl-tRNA(leu) + 49 L-lysyl-tRNA(lys) + 11 L-methionyl-tRNA(met) + 21 L-phenylalanyl-tRNA(phe) + 69 L-prolyl-tRNA(pro) + 56 L-seryl-tRNA(ser) + 61 L-threonyl-tRNA(thr) + 19 L-tryptophanyl-tRNA(trp) + 30 L-tyrosyl-tRNA(tyr) + 48 L-valyl-tRNA(val) => 2430 ADP + 3239 H+ + 2430 Pi + plasminogen + 37 tRNA(ala) + 42 tRNA(arg) + 40 tRNA(asn) + 36 tRNA(asp) + 48 tRNA(cys) + 31 tRNA(gln) + 56 tRNA(glu) + 62 tRNA(gly) + 24 tRNA(his) + 22 tRNA(ile) + 48 tRNA(leu) + 49 tRNA(lys) + 11 tRNA(met) + 21 tRNA(phe) + 69 tRNA(pro) + 56 tRNA(ser) + 61 tRNA(thr) + 19 tRNA(trp) + 30 tRNA(tyr) + 48 tRNA(val) | cytosol | 3.4.21.7 | PLG | -
coagulation factor II, thrombin (glycyl-tRNA(gly)) | 1866 ATP + 49 glycyl-tRNA(gly) + 1867 H2O + 42 L-alanyl-tRNA(ala) + 44 L-arginyl-tRNA(arg) + 25 L-asparaginyl-tRNA(asn) + 35 L-aspartyl-tRNA(asp) + 26 L-cysteinyl-tRNA(cys) + 26 L-glutaminyl-tRNA(gln) + 51 L-glutamyl-tRNA(glu) + 13 L-histidyl-tRNA(his) + 22 L-isoleucyl-tRNA(ile) + 51 L-leucyl-tRNA(leu) + 29 L-lysyl-tRNA(lys) + 9 L-methionyl-tRNA(met) + 21 L-phenylalanyl-tRNA(phe) + 33 L-prolyl-tRNA(pro) + 38 L-seryl-tRNA(ser) + 36 L-threonyl-tRNA(thr) + 14 L-tryptophanyl-tRNA(trp) + 21 L-tyrosyl-tRNA(tyr) + 37 L-valyl-tRNA(val) => 1866 ADP + 2475 H+ + 1866 Pi + prothrombin + 42 tRNA(ala) + 44 tRNA(arg) + 25 tRNA(asn) + 35 tRNA(asp) + 26 tRNA(cys) + 26 tRNA(gln) + 51 tRNA(glu) + 49 tRNA(gly) + 13 tRNA(his) + 22 tRNA(ile) + 51 tRNA(leu) + 29 tRNA(lys) + 9 tRNA(met) + 21 tRNA(phe) + 33 tRNA(pro) + 38 tRNA(ser) + 36 tRNA(thr) + 14 tRNA(trp) + 21 tRNA(tyr) + 37 tRNA(val) | cytosol | 3.4.21.5 | F2 | -
transferrin receptor (glycyl-tRNA(gly)) | 2094 ATP + 52 glycyl-tRNA(gly) + 2095 H2O + 61 L-alanyl-tRNA(ala) + 27 L-arginyl-tRNA(arg) + 34 L-asparaginyl-tRNA(asn) + 45 L-aspartyl-tRNA(asp) + 40 L-cysteinyl-tRNA(cys) + 17 L-glutaminyl-tRNA(gln) + 42 L-glutamyl-tRNA(glu) + 19 L-histidyl-tRNA(his) + 15 L-isoleucyl-tRNA(ile) + 65 L-leucyl-tRNA(leu) + 58 L-lysyl-tRNA(lys) + 10 L-methionyl-tRNA(met) + 28 L-phenylalanyl-tRNA(phe) + 32 L-prolyl-tRNA(pro) + 41 L-seryl-tRNA(ser) + 30 L-threonyl-tRNA(thr) + 8 L-tryptophanyl-tRNA(trp) + 26 L-tyrosyl-tRNA(tyr) + 48 L-valyl-tRNA(val) => MAM00186c + 2094 ADP + 2790 H+ + 2094 Pi + 61 tRNA(ala) + 27 tRNA(arg) + 34 tRNA(asn) + 45 tRNA(asp) + 40 tRNA(cys) + 17 tRNA(gln) + 42 tRNA(glu) + 52 tRNA(gly) + 19 tRNA(his) + 15 tRNA(ile) + 65 tRNA(leu) + 58 tRNA(lys) + 10 tRNA(met) + 28 tRNA(phe) + 32 tRNA(pro) + 41 tRNA(ser) + 30 tRNA(thr) + 8 tRNA(trp) + 26 tRNA(tyr) + 48 tRNA(val) | cytosol | - | TFRC | -
apolipoprotein E (glycyl-tRNA(gly)) | 951 ATP + 18 glycyl-tRNA(gly) + 952 H2O + 39 L-alanyl-tRNA(ala) + 34 L-arginyl-tRNA(arg) + L-asparaginyl-tRNA(asn) + 11 L-aspartyl-tRNA(asp) + 2 L-cysteinyl-tRNA(cys) + 32 L-glutaminyl-tRNA(gln) + 40 L-glutamyl-tRNA(glu) + 2 L-histidyl-tRNA(his) + 2 L-isoleucyl-tRNA(ile) + 41 L-leucyl-tRNA(leu) + 13 L-lysyl-tRNA(lys) + 8 L-methionyl-tRNA(met) + 4 L-phenylalanyl-tRNA(phe) + 8 L-prolyl-tRNA(pro) + 14 L-seryl-tRNA(ser) + 12 L-threonyl-tRNA(thr) + 8 L-tryptophanyl-tRNA(trp) + 4 L-tyrosyl-tRNA(tyr) + 24 L-valyl-tRNA(val) => 951 ADP + apoE + 1264 H+ + 951 Pi + 39 tRNA(ala) + 34 tRNA(arg) + tRNA(asn) + 11 tRNA(asp) + 2 tRNA(cys) + 32 tRNA(gln) + 40 tRNA(glu) + 18 tRNA(gly) + 2 tRNA(his) + 2 tRNA(ile) + 41 tRNA(leu) + 13 tRNA(lys) + 8 tRNA(met) + 4 tRNA(phe) + 8 tRNA(pro) + 14 tRNA(ser) + 12 tRNA(thr) + 8 tRNA(trp) + 4 tRNA(tyr) + 24 tRNA(val) | cytosol | - | APOE | -
bone morphogenetic protein (glycyl-tRNA(gly)) | 801 ATP + 11 glycyl-tRNA(gly) + 802 H2O + 23 L-alanyl-tRNA(ala) + 17 L-arginyl-tRNA(arg) + 5 L-asparaginyl-tRNA(asn) + 16 L-aspartyl-tRNA(asp) + 19 L-glutaminyl-tRNA(gln) + 30 L-glutamyl-tRNA(glu) + 6 L-histidyl-tRNA(his) + 41 L-leucyl-tRNA(leu) + 22 L-lysyl-tRNA(lys) + 4 L-methionyl-tRNA(met) + 8 L-phenylalanyl-tRNA(phe) + 10 L-prolyl-tRNA(pro) + 16 L-seryl-tRNA(ser) + 12 L-threonyl-tRNA(thr) + 5 L-tryptophanyl-tRNA(trp) + 7 L-tyrosyl-tRNA(tyr) + 15 L-valyl-tRNA(val) => 801 ADP + apoA1 + 1061 H+ + 801 Pi + 23 tRNA(ala) + 17 tRNA(arg) + 5 tRNA(asn) + 16 tRNA(asp) + 19 tRNA(gln) + 30 tRNA(glu) + 11 tRNA(gly) + 6 tRNA(his) + 41 tRNA(leu) + 22 tRNA(lys) + 4 tRNA(met) + 8 tRNA(phe) + 10 tRNA(pro) + 16 tRNA(ser) + 12 tRNA(thr) + 5 tRNA(trp) + 7 tRNA(tyr) + 15 tRNA(val) | cytosol | 3.4.24.19 | BMP1 | -
glycyl-tRNA(gly) phosphorylation | 315 ATP + 5 glycyl-tRNA(gly) + 316 H2O + 8 L-alanyl-tRNA(ala) + 3 L-asparaginyl-tRNA(asn) + 7 L-aspartyl-tRNA(asp) + 5 L-cysteinyl-tRNA(cys) + 5 L-glutaminyl-tRNA(gln) + 10 L-glutamyl-tRNA(glu) + L-histidyl-tRNA(his) + 4 L-isoleucyl-tRNA(ile) + 6 L-leucyl-tRNA(leu) + 12 L-lysyl-tRNA(lys) + 3 L-methionyl-tRNA(met) + 9 L-phenylalanyl-tRNA(phe) + 3 L-prolyl-tRNA(pro) + 7 L-seryl-tRNA(ser) + 4 L-threonyl-tRNA(thr) + L-tryptophanyl-tRNA(trp) + L-tyrosyl-tRNA(tyr) + 11 L-valyl-tRNA(val) => 315 ADP + 415 H+ + 315 Pi + thioredoxin + 8 tRNA(ala) + 3 tRNA(asn) + 7 tRNA(asp) + 5 tRNA(cys) + 5 tRNA(gln) + 10 tRNA(glu) + 5 tRNA(gly) + tRNA(his) + 4 tRNA(ile) + 6 tRNA(leu) + 12 tRNA(lys) + 3 tRNA(met) + 9 tRNA(phe) + 3 tRNA(pro) + 7 tRNA(ser) + 4 tRNA(thr) + tRNA(trp) + tRNA(tyr) + 11 tRNA(val) | cytosol | - | - | 14702039, 15164053, 16097034, 1874447, 1998498, 2176490, 2785919, 3170595
glycyl-tRNA(gly) phosphorylation | 498 ATP + 10 glycyl-tRNA(gly) + 499 H2O + 11 L-alanyl-tRNA(ala) + 9 L-arginyl-tRNA(arg) + 4 L-asparaginyl-tRNA(asn) + 12 L-aspartyl-tRNA(asp) + 3 L-cysteinyl-tRNA(cys) + 10 L-glutaminyl-tRNA(gln) + 6 L-glutamyl-tRNA(glu) + 3 L-histidyl-tRNA(his) + 9 L-isoleucyl-tRNA(ile) + 15 L-leucyl-tRNA(leu) + 11 L-lysyl-tRNA(lys) + 4 L-methionyl-tRNA(met) + 6 L-phenylalanyl-tRNA(phe) + 12 L-prolyl-tRNA(pro) + 8 L-seryl-tRNA(ser) + 12 L-threonyl-tRNA(thr) + 2 L-tryptophanyl-tRNA(trp) + 2 L-tyrosyl-tRNA(tyr) + 17 L-valyl-tRNA(val) => 498 ADP + 666 H+ + mitothioredoxin + 498 Pi + 11 tRNA(ala) + 9 tRNA(arg) + 4 tRNA(asn) + 12 tRNA(asp) + 3 tRNA(cys) + 10 tRNA(gln) + 6 tRNA(glu) + 10 tRNA(gly) + 3 tRNA(his) + 9 tRNA(ile) + 15 tRNA(leu) + 11 tRNA(lys) + 4 tRNA(met) + 6 tRNA(phe) + 12 tRNA(pro) + 8 tRNA(ser) + 12 tRNA(thr) + 2 tRNA(trp) + 2 tRNA(tyr) + 17 tRNA(val) | cytosol | - | - | 10591208, 12032145, 12080052, 15461802, 15489334, 16195549
glycyl-tRNA(gly) phosphorylation | 855 ATP + 21 glycyl-tRNA(gly) + 856 H2O + 21 L-alanyl-tRNA(ala) + 20 L-arginyl-tRNA(arg) + 11 L-asparaginyl-tRNA(asn) + 10 L-aspartyl-tRNA(asp) + 5 L-cysteinyl-tRNA(cys) + 17 L-glutaminyl-tRNA(gln) + 22 L-glutamyl-tRNA(glu) + 6 L-histidyl-tRNA(his) + 10 L-isoleucyl-tRNA(ile) + 31 L-leucyl-tRNA(leu) + 19 L-lysyl-tRNA(lys) + 12 L-methionyl-tRNA(met) + 6 L-phenylalanyl-tRNA(phe) + 12 L-prolyl-tRNA(pro) + 20 L-seryl-tRNA(ser) + 12 L-threonyl-tRNA(thr) + 5 L-tryptophanyl-tRNA(trp) + 4 L-tyrosyl-tRNA(tyr) + 21 L-valyl-tRNA(val) => 855 ADP + 1147 H+ + 855 Pi + STAR + 21 tRNA(ala) + 20 tRNA(arg) + 11 tRNA(asn) + 10 tRNA(asp) + 5 tRNA(cys) + 17 tRNA(gln) + 22 tRNA(glu) + 21 tRNA(gly) + 6 tRNA(his) + 10 tRNA(ile) + 31 tRNA(leu) + 19 tRNA(lys) + 12 tRNA(met) + 6 tRNA(phe) + 12 tRNA(pro) + 20 tRNA(ser) + 12 tRNA(thr) + 5 tRNA(trp) + 4 tRNA(tyr) + 21 tRNA(val) | cytosol | - | - | -
glycyl-tRNA(gly) phosphorylation | 579 ATP + 13 glycyl-tRNA(gly) + 580 H2O + 10 L-alanyl-tRNA(ala) + 4 L-arginyl-tRNA(arg) + 3 L-asparaginyl-tRNA(asn) + 9 L-aspartyl-tRNA(asp) + 8 L-cysteinyl-tRNA(cys) + 4 L-glutaminyl-tRNA(gln) + 11 L-glutamyl-tRNA(glu) + 3 L-histidyl-tRNA(his) + 12 L-isoleucyl-tRNA(ile) + 28 L-leucyl-tRNA(leu) + 11 L-lysyl-tRNA(lys) + 4 L-methionyl-tRNA(met) + 5 L-phenylalanyl-tRNA(phe) + 19 L-prolyl-tRNA(pro) + 20 L-seryl-tRNA(ser) + 10 L-threonyl-tRNA(thr) + 3 L-tryptophanyl-tRNA(trp) + 4 L-tyrosyl-tRNA(tyr) + 12 L-valyl-tRNA(val) => 579 ADP + GM2A + 767 H+ + 579 Pi + 10 tRNA(ala) + 4 tRNA(arg) + 3 tRNA(asn) + 9 tRNA(asp) + 8 tRNA(cys) + 4 tRNA(gln) + 11 tRNA(glu) + 13 tRNA(gly) + 3 tRNA(his) + 12 tRNA(ile) + 28 tRNA(leu) + 11 tRNA(lys) + 4 tRNA(met) + 5 tRNA(phe) + 19 tRNA(pro) + 20 tRNA(ser) + 10 tRNA(thr) + 3 tRNA(trp) + 4 tRNA(tyr) + 12 tRNA(val) | cytosol | - | - | -
glycyl-tRNA(gly) phosphorylation | 975 ATP + 28 glycyl-tRNA(gly) + 976 H2O + 38 L-alanyl-tRNA(ala) + 23 L-arginyl-tRNA(arg) + 5 L-asparaginyl-tRNA(asn) + 14 L-aspartyl-tRNA(asp) + 6 L-cysteinyl-tRNA(cys) + 7 L-glutaminyl-tRNA(gln) + 15 L-glutamyl-tRNA(glu) + 10 L-histidyl-tRNA(his) + 6 L-isoleucyl-tRNA(ile) + 37 L-leucyl-tRNA(leu) + 14 L-lysyl-tRNA(lys) + 14 L-methionyl-tRNA(met) + 10 L-phenylalanyl-tRNA(phe) + 26 L-prolyl-tRNA(pro) + 25 L-seryl-tRNA(ser) + 10 L-threonyl-tRNA(thr) + 3 L-tryptophanyl-tRNA(trp) + 14 L-tyrosyl-tRNA(tyr) + 20 L-valyl-tRNA(val) => 975 ADP + apocytochrome-C + 1308 H+ + 975 Pi + 38 tRNA(ala) + 23 tRNA(arg) + 5 tRNA(asn) + 14 tRNA(asp) + 6 tRNA(cys) + 7 tRNA(gln) + 15 tRNA(glu) + 28 tRNA(gly) + 10 tRNA(his) + 6 tRNA(ile) + 37 tRNA(leu) + 14 tRNA(lys) + 14 tRNA(met) + 10 tRNA(phe) + 26 tRNA(pro) + 25 tRNA(ser) + 10 tRNA(thr) + 3 tRNA(trp) + 14 tRNA(tyr) + 20 tRNA(val) | cytosol | - | - | -
glycyl-tRNA(gly) phosphorylation | 1050 ATP + 18 glycyl-tRNA(gly) + 1051 H2O + 22 L-alanyl-tRNA(ala) + 12 L-arginyl-tRNA(arg) + 12 L-asparaginyl-tRNA(asn) + 26 L-aspartyl-tRNA(asp) + 6 L-cysteinyl-tRNA(cys) + 14 L-glutaminyl-tRNA(gln) + 15 L-glutamyl-tRNA(glu) + 9 L-histidyl-tRNA(his) + 12 L-isoleucyl-tRNA(ile) + 39 L-leucyl-tRNA(leu) + 18 L-lysyl-tRNA(lys) + 8 L-methionyl-tRNA(met) + 20 L-phenylalanyl-tRNA(phe) + 15 L-prolyl-tRNA(pro) + 31 L-seryl-tRNA(ser) + 25 L-threonyl-tRNA(thr) + 7 L-tryptophanyl-tRNA(trp) + 13 L-tyrosyl-tRNA(tyr) + 28 L-valyl-tRNA(val) => 1050 ADP + glycogenin + 1389 H+ + 1050 Pi + 22 tRNA(ala) + 12 tRNA(arg) + 12 tRNA(asn) + 26 tRNA(asp) + 6 tRNA(cys) + 14 tRNA(gln) + 15 tRNA(glu) + 18 tRNA(gly) + 9 tRNA(his) + 12 tRNA(ile) + 39 tRNA(leu) + 18 tRNA(lys) + 8 tRNA(met) + 20 tRNA(phe) + 15 tRNA(pro) + 31 tRNA(ser) + 25 tRNA(thr) + 7 tRNA(trp) + 13 tRNA(tyr) + 28 tRNA(val) | cytosol | - | - | 10395894, 10721716, 15489334, 8602861, 8661012
glycyl-tRNA(gly) phosphorylation | 1425 ATP + 32 glycyl-tRNA(gly) + 1426 H2O + 34 L-alanyl-tRNA(ala) + 22 L-arginyl-tRNA(arg) + 20 L-asparaginyl-tRNA(asn) + 22 L-aspartyl-tRNA(asp) + 10 L-cysteinyl-tRNA(cys) + 13 L-glutaminyl-tRNA(gln) + 31 L-glutamyl-tRNA(glu) + 16 L-histidyl-tRNA(his) + 25 L-isoleucyl-tRNA(ile) + 38 L-leucyl-tRNA(leu) + 35 L-lysyl-tRNA(lys) + 7 L-methionyl-tRNA(met) + 21 L-phenylalanyl-tRNA(phe) + 20 L-prolyl-tRNA(pro) + 43 L-seryl-tRNA(ser) + 25 L-threonyl-tRNA(thr) + 9 L-tryptophanyl-tRNA(trp) + 17 L-tyrosyl-tRNA(tyr) + 35 L-valyl-tRNA(val) => 1425 ADP + 1904 H+ + LPL + 1425 Pi + 34 tRNA(ala) + 22 tRNA(arg) + 20 tRNA(asn) + 22 tRNA(asp) + 10 tRNA(cys) + 13 tRNA(gln) + 31 tRNA(glu) + 32 tRNA(gly) + 16 tRNA(his) + 25 tRNA(ile) + 38 tRNA(leu) + 35 tRNA(lys) + 7 tRNA(met) + 21 tRNA(phe) + 20 tRNA(pro) + 43 tRNA(ser) + 25 tRNA(thr) + 9 tRNA(trp) + 17 tRNA(tyr) + 35 tRNA(val) | cytosol | - | - | -
PROTEIN_BS | 0.6 alanine + 0.377 arginine + 0.2881 asparagine + 0.359 aspartate + 0.145 cysteine + 0.386 glutamate + 0.322 glutamine + 0.538 glycine + 0.143 histidine + 0.324 isoleucine + 0.564 leucine + 0.57 lysine + 0.138 methionine + 0.219 phenylalanine + 0.313 proline + 0.43 serine + 0.386 threonine + 0.044 tryptophan + 0.182 tyrosine + 0.416 valine => [protein] | cytosol | - | - | -